One subsystem of AGORA2 Escherichia coli O157 H str H 2687, a genome-scale metabolic model of Escherichia coli O157 H str H 2687, version 2.01: 7 reactions and 10 genes.

1. N-acetylglutamate synthase, EC 2.3.1.1
   Acetyl-CoA + L-glutamate -> N-acetyl-L-glutamate(2-) + CoA + H+  (cytosol)
   Genes: 926028.3.1629_1.peg

2. Acetylornithine deacetylase, reversible, EC 3.5.1.14, 3.5.1.16
   N(2)-acetyl-L-ornithine + H2O <-> Acetate + Ornithine  (cytosol)
   Genes: 926028.3.1464.peg or 926028.3.2158.peg or 926028.3.452_10.peg or 926028.3.4679.peg

3. ornithine carbamoyltransferase, EC 2.1.3.3
   Carbamoyl phosphate + Ornithine <-> L-citrulline + H+ + phosphate  (cytosol)
   Genes: 926028.3.3212_21.peg

4. Ornithine Decarboxylase, EC 4.1.1.17
   H+ + Ornithine -> CO2 + Putrescine  (cytosol)
   Genes: ECO2687_RS15070 or ECO2687_RS04990

5. Spermidine Synthase, EC 2.5.1.16
   S-Adenosylmethioninamine + Putrescine -> 5-Methylthioadenosine + H+ + Spermidine  (cytosol)
   Genes: ECO2687_RS22935

6. N-acetyl-g-glutamyl-phosphate reductase, EC 1.2.1.38
   2-acetamido-5-oxopentanoate + NADP+ + phosphate <-> N-acetyl-L-gamma-glutamyl phosphate(3-) + H+ + NADPH  (cytosol)
   Genes: 926028.3.2901.peg

7. L-Glutamate 5-Semialdehyde Dehydratase (Spontaneous)
   L-Glutamate 5-semialdehyde -> 1-Pyrroline-5-carboxylate + H2O + H+  (cytosol)

Genes: 926028.3.1629_1.peg, 926028.3.1464.peg, 926028.3.2158.peg, 926028.3.452_10.peg, 926028.3.4679.peg, 926028.3.2901.peg, 926028.3.3212_21.peg, ECO2687_RS15070, ECO2687_RS04990, ECO2687_RS22935

Subsystem: Urea cycle